Path2Models BMID000000140245: Nicotinate and nicotinamide metabolism
Organism: Mycobacterium rhodesiae (strain NBB3)
22 reactions and 29 genes.
The model assigns no subsystems; reactions are grouped by the KEGG pathway of their KEGG reaction, so a group may be only a fragment of its pathway. Arrows are two-way because the pipeline did not curate directions.

1. L-aspartate:oxygen oxidoreductase, EC 1.4.3.16
   H(+) + hydrogen peroxide + Iminoaspartate <=> dioxygen + L-aspartate(1-)  (intracellular)
   Genes: MycrhN_5229 or MetaCyc_GI37_5222_MONOMER

2. L-aspartate:NADP+ oxidoreductase (deaminating), EC 1.4.1.21
   H(+) + H(+) + Iminoaspartate + NADPH <=> L-aspartate(1-) + NADP(+)  (intracellular)
   Genes: MycrhN_5229

3. L-aspartate:NAD+ oxidoreductase (deaminating), EC 1.4.1.21
   H(+) + H(+) + NADH(2-) + Iminoaspartate <=> L-aspartate(1-) + NAD(+)  (intracellular)
   Genes: MycrhN_5229

4. Deamido-NAD+:L-glutamine amido-ligase (AMP-forming), EC 6.3.1.5, 6.3.5.1
   H2O + ATP + deamido-NAD(2-) + L-glutamine zwitterion <=> H(+) + diphosphate(3-) + AMP + NAD(+) + L-glutamate  (intracellular)
   Genes: MycrhN_4220 or MetaCyc_GI37_4213_MONOMER

5. NAD+ phosphohydrolase, EC 3.6.1.22, 3.6.1.9, 6.5.1.2
   H2O + NAD(+) <=> 2 H(+) + AMP + beta-nicotinamide D-ribonucleotide  (intracellular)
   Genes: MycrhN_0340 or MetaCyc_GI37_339_MONOMER

6. ATP:nicotinamide-nucleotide adenylyltransferase, EC 2.7.7.1, 2.7.7.18
   H(+) + ATP + beta-nicotinamide D-ribonucleotide <=> diphosphate(3-) + NAD(+)  (intracellular)
   Genes: MycrhN_4230 or MetaCyc_GI37_4223_MONOMER

7. ATP:NAD+ 2'-phosphotransferase, EC 2.7.1.23
   H(+) + NADP(+) + ADP <=> ATP + NAD(+)  (intracellular)
   Genes: MycrhN_4684 or MycrhN_1602 or MycrhN_1603 or MycrhN_5579

8. NADPH:NAD+ oxidoreductase, EC 1.6.1.1, 1.6.1.2
   NADPH + NAD(+) <=> NADH(2-) + NADP(+)  (intracellular)
   Genes: MycrhN_5579 or MycrhN_1602 or MycrhN_1603 or MycrhN_4684 or MetaCyc_GI37_1600_MONOMER or MetaCyc_GI37_1601_MONOMER

9. NADP+ 2'-phosphohydrolase, EC 3.1.3.-
   H2O + NADP(+) <=> NAD(+) + phosphate  (intracellular)

10. deamido-NAD+:ammonia ligase (AMP-forming), EC 6.3.1.5, 6.3.5.1
   H(+) + diphosphate(3-) + AMP + NAD(+) <=> NH4(+) + ATP + deamido-NAD(2-)  (intracellular)
   Genes: MycrhN_4220 or MetaCyc_GI37_4213_MONOMER

11. Deamino-NAD+ nucleotidohydrolase, EC 3.6.1.22, 3.6.1.9
   H2O + deamido-NAD(2-) <=> 2 H(+) + AMP + nicotinate beta-D-ribonucleotide  (intracellular)
   Genes: MycrhN_0340

12. Nicotinate-nucleotide:pyrophosphate phosphoribosyltransferase (carboxylating), EC 2.4.2.19
   2 H(+) + 5-phosphoribosyl diphosphate + quinolinate(2-) <=> diphosphate(3-) + CO(2) + nicotinate beta-D-ribonucleotide  (intracellular)
   Genes: MycrhN_5228 or MetaCyc_GI37_5221_MONOMER

13. ATP:nicotinamide-nucleotide adenylyltransferase, EC 2.7.7.1, 2.7.7.18
   H(+) + nicotinate beta-D-ribonucleotide + ATP <=> diphosphate(3-) + deamido-NAD(2-)  (intracellular)
   Genes: MycrhN_4230 or MetaCyc_GI37_4223_MONOMER

14. Nicotinate D-ribonucleotide:diphosphate phosphoribosyltransferase, EC 2.4.2.11
   H(+) + nicotinate + 5-phosphoribosyl diphosphate <=> diphosphate(3-) + nicotinate beta-D-ribonucleotide  (intracellular)
   Genes: MycrhN_3860 or MetaCyc_GI37_3853_MONOMER

15. Nicotinamide-D-ribonucleotide amidohydrolase, EC 3.5.1.42
   H2O + beta-nicotinamide D-ribonucleotide <=> NH4(+) + nicotinate beta-D-ribonucleotide  (intracellular)

16. Nicotinamide amidohydrolase, EC 3.5.1.19
   H2O + nicotinamide <=> NH4(+) + nicotinate  (intracellular)
   Genes: MycrhN_2445 or MetaCyc_GI37_1726_MONOMER or MetaCyc_GI37_2615_MONOMER or MetaCyc_GI37_3728_MONOMER or MetaCyc_GI37_3873_MONOMER or MetaCyc_GI37_4336_MONOMER or MetaCyc_GI37_5140_MONOMER or MetaCyc_GI37_5768_MONOMER

17. Nicotinate D-ribonucleoside:orthophosphate ribosyltransferase, EC 2.4.2.1
   H(+) + nicotinate + alpha-D-ribose 1-phosphate(2-) <=> beta-D-ribosylnicotinate + phosphate  (intracellular)
   Genes: MycrhN_0484

18. NAD nucleosidase, mitochondrial, EC 3.2.2.5, 3.2.2.6, 3.5.1.-
   H2O + NAD(+) <=> H(+) + nicotinamide + ADP-D-ribose  (intracellular)

19. N-Ribosylnicotinamide:orthophosphate ribosyltransferase, EC 2.4.2.1
   H(+) + nicotinamide + alpha-D-ribose 1-phosphate(2-) <=> beta-nicotinamide D-riboside + phosphate  (intracellular)
   Genes: MycrhN_0484

20. ATP:N-ribosylnicotinamide 5'-phosphotransferase, EC 2.7.1.22
   H(+) + beta-nicotinamide D-ribonucleotide + ADP <=> beta-nicotinamide D-riboside + ATP  (intracellular)

21. Nicotinamide D-ribonucleotide phosphoribohydrolase, EC 3.2.2.14
   H2O + beta-nicotinamide D-ribonucleotide <=> H(+) + nicotinamide + D-ribose 5-phosphate  (intracellular)

22. glycerone phosphate:iminosuccinate alkyltransferase (cyclizing), EC 2.5.1.72
   Iminoaspartate + glycerone phosphate <=> 2 H2O + quinolinate(2-) + phosphate  (intracellular)
   Genes: MycrhN_5230 or MetaCyc_GI37_5223_MONOMER

Genes: MycrhN_0340, MycrhN_5229, MetaCyc_GI37_5222_MONOMER, MycrhN_5230, MetaCyc_GI37_5223_MONOMER, MycrhN_5228, MetaCyc_GI37_5221_MONOMER, MycrhN_0484, MycrhN_4230, MetaCyc_GI37_4223_MONOMER, MycrhN_4220, MetaCyc_GI37_4213_MONOMER, MycrhN_3860, MetaCyc_GI37_3853_MONOMER, MycrhN_2445, MetaCyc_GI37_1726_MONOMER, MetaCyc_GI37_2615_MONOMER, MetaCyc_GI37_3728_MONOMER, MetaCyc_GI37_3873_MONOMER, MetaCyc_GI37_4336_MONOMER, MetaCyc_GI37_5140_MONOMER, MetaCyc_GI37_5768_MONOMER, MetaCyc_GI37_339_MONOMER, MycrhN_4684, MycrhN_1602, MycrhN_1603, MycrhN_5579, MetaCyc_GI37_1600_MONOMER, MetaCyc_GI37_1601_MONOMER